One subsystem of AGORA2 Bacteroides ovatus ATCC 8483, a genome-scale metabolic model of Bacteroides ovatus ATCC 8483, version 2.01: 10 reactions and 13 genes.

- D-Glutamate ⇌ L-glutamate in the cytosol. glutamate racemase (EC 5.1.1.3), encoded by 411476.11.2994.peg.
- 2-Oxoglutarate + L-alanine ⇌ L-glutamate + Pyruvate in the cytosol. L-Alanine Transaminase (EC 2.6.1.2), encoded by 411476.11.3585.peg.
- ATP + L-glutamate + Ammonium → ADP + L-glutamine + H+ + phosphate in the cytosol. Glutamine Synthetase (EC 6.3.1.2), encoded by 411476.11.252_18.peg or 411476.11.3206_19.peg or 411476.11.4383_19.peg.
- L-glutamine + H2O → L-glutamate + Ammonium in the cytosol. glutaminase (EC 1.4.1.13, 1.4.7.1, 3.5.1.2, 3.5.1.38, 4.3.3.6, 6.3.4.2, 6.3.5.2, 6.3.5.4, 6.3.5.5), encoded by 411476.11.602.peg.
- L-glutamate + H+ → 4-Aminobutanoate + CO2 in the cytosol. Glutamate Decarboxylase (EC 4.1.1.15), encoded by 411476.11.peg.601.
- L-glutamate + H2O + NAD+ → 2-Oxoglutarate + H+ + NADH + Ammonium in the cytosol. glutamate dehydrogenase (NAD) (EC 1.4.1.4), encoded by 411476.11.1721_6_8.peg or 411476.11.1933_6.peg.
- L-glutamate + H2O + NADP+ ⇌ 2-Oxoglutarate + H+ + NADPH + Ammonium in the cytosol. glutamate dehydrogenase (NADP) (EC 1.4.1.4), encoded by 411476.11.1721_6_8.peg.
- 2 L-glutamate + NADP+ ⇌ 2-Oxoglutarate + L-glutamine + H+ + NADPH in the cytosol. L-Glutamate:NADP+ oxidoreductase (transaminating) (EC 1.4.1.13), encoded by 411476.11.peg.3195 and 411476.11.peg.3196.
- 2-Oxoglutarate + L-glutamine + H+ + NADH → 2 L-glutamate + NAD+ in the cytosol. glutamate synthase (NADH2) (EC 1.4.1.13), encoded by 411476.11.3195_1.peg or 411476.11.3196_2.peg.
- 2-Oxoglutarate + L-glutamine + H+ + NADPH → 2 L-glutamate + NADP+ in the cytosol. glutamate synthase (NADPH) (EC 1.4.1.13), encoded by 411476.11.peg.3195 and 411476.11.peg.3196.

Genes: 411476.11.3585.peg, 411476.11.252_18.peg, 411476.11.3206_19.peg, 411476.11.4383_19.peg, 411476.11.peg.601, 411476.11.1721_6_8.peg, 411476.11.1933_6.peg, 411476.11.602.peg, 411476.11.peg.3195, 411476.11.peg.3196, 411476.11.2994.peg, 411476.11.3195_1.peg, 411476.11.3196_2.peg

Subsystem: Glutamate metabolism